One subsystem of GCA_001025215.1 (dienerlab/2026_strain_course), a genome-scale metabolic model of an organism or community that the file does not name: 3 reactions and 1 gene.

1. Isopentenyl-diphosphate delta3-delta2-isomerase, EC 5.3.3.2
   Isopentenyldiphosphate <-> DMAPP  (cytosol)

2. Isopentenyl phosphate isomerase, EC 5.3.3.2
   Isopentenyl phosphate <-> DMAP  (cytosol)

3. (2Z,6E)-farnesyl-diphosphate:isopentenyl-diphosphate farnesylcistransferase (adding 7 isopentenyl units), EC 2.5.1.86
   7 Isopentenyldiphosphate + (2Z,6E)-Farnesyl diphosphate -> 7 PPi + 9 H+ + (2Z,6Z,10Z,14Z,18Z,22Z,26Z,30Z,34E)-Decaprenyl diphosphate  (cytosol)
   Genes: AP012330_1_1325

Subsystem: mono-trans, poly-cis decaprenyl phosphate biosynthesis